Nucleotide interconversion in Veillonella dispar ATCC 17748
Subsystem of Veillonella dispar ATCC 17748 (cgj-tang/MAMBO_MCMC_run), a genome-scale metabolic model of Veillonella dispar ATCC 17748. It holds 13 reactions and 6 genes.
The model file names no subsystems; reactions are grouped by the subsystem or pathway that their identifiers have in BiGG, VMH, KEGG or MetaCyc, so a group may be only a fragment of its pathway.

reaction | equation | compartment | EC | gene rule | PMID
deoxycytidine kinase | ATP + Deoxycytidine ⇌ ADP + dCMP + H+ | cytosol | 2.7.1.74 | - | -
adenylate kinase (dTTP) | AMP + dTTP ⇌ ADP + dTDP | cytosol | - | 546273.3.peg.932 [g46] | -
adenylate kinase (dUTP) | AMP + dUTP ⇌ ADP + dUDP | cytosol | - | 546273.3.peg.932 [g46] | -
ATP:dUMP phosphotransferase | ATP + dUMP ⇌ ADP + dUDP | cytosol | 3.2.1.18 | g.2193.peg.1798 [g170] | -
adenylate kinase (CTP) | AMP + CTP ⇌ ADP + CDP | cytosol | - | 546273.3.peg.932 [g46] | -
adenylate kinase (dATP) | AMP + dATP ⇌ ADP + dADP | cytosol | - | 546273.3.peg.932 [g46] | -
ATP:AMP phosphotransferase Purine metabolism EC:2.7.4.11 | ATP + dAMP(2-) ⇌ ADP + dADP | cytosol | 2.7.4.11 | g.2193.peg.1590 [g47] | -
adenylate kinase (dCTP) | AMP + dCTP ⇌ ADP + dCDP | cytosol | - | 546273.3.peg.932 [g46] | -
adenylate kinase (dGTP) | AMP + dGTP ⇌ ADP + dGDP | cytosol | - | 546273.3.peg.932 [g46] | -
ITPcytidine 5-phosphotransferase | Cytidine + ITP(3-) → CMP + H+ + IDP(3-) | cytosol | 2.7.4.14 | g.2193.peg.1631 [g157] | -
Uridine triphosphate:AMP phosphotransferase | AMP + UTP ⇌ ADP + UDP | cytosol | 2.7.4.10 | 546273.3.peg.932 [g46] | -
ATP:deoxyguanosine 5-phosphotransferase Purine metabolism EC:2.7.1.113 | ATP + Deoxyguanosine → ADP + dGMP + H+ | cytosol | 2.7.1.113 | - | -
Guanosine aminohydrolase EC:3.5.4.15 | Guanosine + H2O + H+ ⇌ Ammonium + xanthosine | cytosol | 3.5.4.15 | g.2193.peg.184 [g458] or g.2193.peg.791 [g459] | -

Genes: 546273.3.peg.932, g.2193.peg.1631, g.2193.peg.1798, g.2193.peg.1590, g.2193.peg.184, g.2193.peg.791